Cardiolipin Biosynthesis CL(a-13:0/i-15:0/i-14:0/i-15:0) (SMP0046375, PW047281)

Organism: Homo sapiens
Category: Disease

Summary:
Cardiolipin (CL) is an important component of the inner mitochondrial membrane where it constitutes about 20% of the total lipid composition. It is essential for the optimal function of numerous enzymes that are involved in mitochondrial energy metabolism. (Wikipedia) Cardiolipin biosynthesis occurs mainly in the mitochondria, but there also exists an alternative synthesis route for CDP-diacylglycerol that takes place in the endoplasmic reticulum. This second route may supplement this pathway. All membrane-localized enzymes are coloured dark green in the image. First, dihydroxyacetone phosphate (or glycerone phosphate) from glycolysis is used by the cytosolic enzyme glycerol-3-phosphate dehydrogenase [NAD(+)] to synthesize sn-glycerol 3-phosphate. Second, the mitochondrial outer membrane enzyme glycerol-3-phosphate acyltransferase esterifies an acyl-group to the sn-1 position of sn-glycerol 3-phosphate to form 1-acyl-sn-glycerol 3-phosphate (lysophosphatidic acid or LPA). Third, the enzyme 1-acyl-sn-glycerol-3-phosphate acyltransferase converts LPA into phosphatidic acid (PA or 1,2-diacyl-sn-glycerol 3-phosphate) by esterifying an acyl-group to the sn-2 position of the glycerol backbone. PA is then transferred to the inner mitochondrial membrane to continue cardiolipin synthesis. Fourth, magnesium-dependent phosphatidate cytidylyltransferase catalyzes the conversion of PA into CDP-diacylglycerol. Fifth, CDP-diacylglycerol--glycerol-3-phosphate 3-phosphatidyltransferase synthesizes phosphatidylglycerophosphate (PGP). Sixth, phosphatidylglycerophosphatase and protein-tyrosine phosphatase dephosphorylates PGP to form phosphatidylglycerol (PG). Last, cardiolipin synthase catalyzes the synthesis of cardiolipin by transferring a phosphatidyl group from a second CDP-diacylglycerol to PG. It requires a divalent metal cation cofactor. Newly synthesized cardiolipins undergo remodeling, a process carried out by the enzyme tafazzin. A mutated tafazzin gene disrupts this post-synthetic remodeling and causes Barth syndrome (BTHS), an X-linked human disease (PMID: 16973164). BTHS patients seem to lack acyl specificity and consequently, many potential cardiolipin species can exist (PMID: 16226238).

Steps:
1. NADH + Dihydroxyacetone phosphate + Hydrogen Ion => NAD + Glycerol 3-phosphate; enzyme: Glycerol-3-phosphate dehydrogenase [NAD(+)], cytoplasmic (GPD1)
2. Anteisotridecanoyl-CoA + Glycerol 3-phosphate => Coenzyme A + LPA(a-13:0/0:0); enzyme: Glycerol-3-phosphate acyltransferase 1, mitochondrial (GPAM)
3. Isopentadecanoyl-CoA + LPA(a-13:0/0:0) => Coenzyme A + PA(a-13:0/i-15:0); enzyme: 1-acyl-sn-glycerol-3-phosphate acyltransferase epsilon (AGPAT5)
4. Cytidine triphosphate + PA(a-13:0/i-15:0) => CDP-DG(a-13:0/i-15:0) + Pyrophosphate; enzyme: Phosphatidate cytidylyltransferase 2 (CDS2); EC 2.7.7.41
5. CDP-DG(a-13:0/i-15:0) + Glycerol 3-phosphate => Cytidine monophosphate + PGP(a-13:0/i-15:0); enzyme: CDP-diacylglycerol--glycerol-3-phosphate 3-phosphatidyltransferase, mitochondrial (PGS1); EC 2.7.8.5
6. Water + PGP(a-13:0/i-15:0) => PG(a-13:0/i-15:0) + Phosphate; enzyme: Phosphatidylglycerophosphatase and protein-tyrosine phosphatase 1 (PTPMT1)
7. CDP-DG(i-14:0/i-15:0) + PG(a-13:0/i-15:0) => Cytidine monophosphate + CL(a-13:0/i-15:0/i-14:0/i-15:0); enzyme: Cardiolipin synthase (CRLS1)

Linked pathways:
Glycolysis via Dihydroxyacetone phosphate

Proteins:
Phosphatidate cytidylyltransferase 2 (CDS2, O95674); Cardiolipin synthase (CRLS1, Q9UJA2); CDP-diacylglycerol--glycerol-3-phosphate 3-phosphatidyltransferase, mitochondrial (PGS1, Q32NB8); Glycerol-3-phosphate acyltransferase 1, mitochondrial (GPAM, Q9HCL2); Glycerol-3-phosphate dehydrogenase [NAD(+)], cytoplasmic (GPD1, P21695); Phosphatidylglycerophosphatase and protein-tyrosine phosphatase 1 (PTPMT1, Q8WUK0); 1-acyl-sn-glycerol-3-phosphate acyltransferase epsilon (AGPAT5, Q9NUQ2)

Metabolites:
Anteisotridecanoyl-CoA; CDP-DG(a-13:0/i-15:0); CDP-DG(i-14:0/i-15:0); CL(a-13:0/i-15:0/i-14:0/i-15:0); Coenzyme A; Cytidine monophosphate; Cytidine triphosphate; Dihydroxyacetone phosphate; Glycerol 3-phosphate; Hydrogen Ion; Isopentadecanoyl-CoA; LPA(a-13:0/0:0); NAD; NADH; PA(a-13:0/i-15:0); PG(a-13:0/i-15:0); PGP(a-13:0/i-15:0); Phosphate; Pyrophosphate; Water

References:
PMID 16678169, PMID 21173190, PMID 22409430, PMID 18238778, PMID 16460752, PMID 24549054, PMID 7772607, PMID 14702039, PMID 17974005